One subsystem of Draft network from reut st, a genome-scale metabolic model of Ralstonia pseudosolanacearum GMI1000: 16 reactions and 22 genes.
The model file names no subsystems; reactions are grouped by the subsystem or pathway that their identifiers have in BiGG, VMH, KEGG or MetaCyc, so a group may be only a fragment of its pathway.

- D Glucose 1 phosphate <=> D Glucose 6 phosphate in the cytosol. phosphoglucomutase (EC 5.4.2.2), encoded by NOGPR.
- D Glucose 6 phosphate <=> D_Fructose 6_phosphate in the cytosol. glucose-6-phosphate isomerase (EC 5.3.1.9), encoded by (RSc1719) or (no_ortholog).
- D Fructose 1 6 bisphosphate <=> Glycerone_phosphate + D Glyceraldehyde 3 phosphate in the cytosol. fructose-bisphosphate aldolase (EC 4.1.2.13), encoded by (RSc0573) or (no_ortholog).
- Glycerone_phosphate <=> D Glyceraldehyde 3 phosphate in the cytosol. triose-phosphate isomerase (EC 5.3.1.1), encoded by RSc2064.
- Nicotinamide adenine dinucleotide + D Glyceraldehyde 3 phosphate + Phosphate <=> H + Nicotinamide adenine dinucleotide reduced + 3_Phospho_D_glyceroyl phosphate in the cytosol. glyceraldehyde-3-phosphate dehydrogenase (EC 1.2.1.12), encoded by (RSc2749) or (no_ortholog).
- 3 Phospho D glycerate + ATP <=> ADP + 3_Phospho_D_glyceroyl phosphate in the cytosol. phosphoglycerate kinase (EC 2.7.2.3), encoded by (RSc0571) or (no_ortholog).
- H2O + 3_Phospho_D_glyceroyl phosphate => Phosphate + H + 3 Phospho D glycerate in the cytosol. acylphosphatase (EC 3.6.1.7), encoded by RSc3370.
- D Glycerate 2 phosphate <=> 3 Phospho D glycerate in the cytosol. phosphoglycerate mutase (EC 5.4.2.1), encoded by (RSc0499) or (RSc0353).
- H2O + D Fructose 1 6 bisphosphate => Phosphate + D_Fructose 6_phosphate in the cytosol. fructose-bisphosphatase (EC 3.1.3.11), encoded by (RSc2126) or (no_ortholog).
- D_Lactate + Nicotinamide adenine dinucleotide <=> Nicotinamide adenine dinucleotide reduced + Pyruvate + H in the cytosol. L-lactate dehydrogenase (EC 1.1.1.27), encoded by no_ortholog.
- Pyruvate + H + Lipoamide_E => S Acetyldihydrolipoamide E + CO2 in the cytosol. pyruvate dehydrogenase E1 component (EC 1.2.4.1), encoded by (RSc1600) or (no_ortholog) or (RSc1797) or (RSc1798).
- S Acetyldihydrolipoamide E + Coenzyme_A => Dihydrolipoamide + Acetyl_CoA in the cytosol. pyruvate dehydrogenase E2 component (dihydrolipoamide acetyltransferase) (EC 2.3.1.12), encoded by (RSc1601) or (no_ortholog).
- Nicotinamide adenine dinucleotide + Dihydrolipoamide => Lipoamide_E + H + Nicotinamide adenine dinucleotide reduced in the cytosol. dihydrolipoamide dehydrogenase (EC 1.8.1.4), encoded by (RSc1271) or (RSc0014) or (RSc1603) or (no_ortholog).
- D Glycerate 2 phosphate + H <=> H2O + Phosphoenolpyruvate in the cytosol. enolase (EC 4.2.1.11), encoded by RSc1129.
- Phosphoenolpyruvate + ADP => ATP + Pyruvate in the cytosol. pyruvate kinase (EC 2.7.1.40), encoded by (RSp1448) or (RSc0572) or (no_ortholog).
- ATP + D_Glucose => ADP + D Glucose 6 phosphate + H in the cytosol. glucokinase (EC 2.7.1.2), encoded by RSp1557.

Subsystem: Glycolysis/Gluconeogenesis